Cardiolipin Biosynthesis CL(i-12:0/i-12:0/a-13:0/i-21:0)[rac] (SMP0554197)

Organism: Bos taurus
Category: Metabolite Pathway / Metabolic
Propagated by homology from SMP0376048

Description
Cardiolipin (CL) is an important component of the inner mitochondrial membrane where it constitutes about 20% of the total lipid composition. It is essential for the optimal function of numerous enzymes that are involved in mitochondrial energy metabolism (Wikipedia). Cardiolipin biosynthesis occurs mainly in the mitochondria, but there also exists an alternative synthesis route for CDP-diacylglycerol that takes place in the endoplasmic reticulum. This second route may supplement this pathway. All membrane-localized enzymes are coloured dark green in the image. First, dihydroxyacetone phosphate (or glycerone phosphate) from glycolysis is used by the cytosolic enzyme glycerol-3-phosphate dehydrogenase [NAD(+)] to synthesize sn-glycerol 3-phosphate. Second, the mitochondrial outer membrane enzyme glycerol-3-phosphate acyltransferase esterifies an acyl-group to the sn-1 position of sn-glycerol 3-phosphate to form 1-acyl-sn-glycerol 3-phosphate (lysophosphatidic acid or LPA). Third, the enzyme 1-acyl-sn-glycerol-3-phosphate acyltransferase converts LPA into phosphatidic acid (PA or 1,2-diacyl-sn-glycerol 3-phosphate) by esterifying an acyl-group to the sn-2 position of the glycerol backbone. PA is then transferred to the inner mitochondrial membrane to continue cardiolipin synthesis. Fourth, magnesium-dependent phosphatidate cytidylyltransferase catalyzes the conversion of PA into CDP-diacylglycerol. Fifth, CDP-diacylglycerol--glycerol-3-phosphate 3-phosphatidyltransferase synthesizes phosphatidylglycerophosphate (PGP). Sixth, phosphatidylglycerophosphatase and protein-tyrosine phosphatase dephosphorylates PGP to form phosphatidylglycerol (PG). Last, cardiolipin synthase catalyzes the synthesis of cardiolipin by transferring a phosphatidyl group from a second CDP-diacylglycerol to PG. It requires a divalent metal cation cofactor.

Reactions among these elements
1. Dihydroxyacetone phosphate + NADH => Glycerol 3-phosphate + NAD; catalyst: Glycerol-3-phosphate dehydrogenase [NAD(+)], cytoplasmic (GPD1)
2. Isododecanoyl-CoA + Glycerol 3-phosphate => Coenzyme A + LysoPA(i-12:0/0:0); catalyst: Glycerol-3-phosphate acyltransferase
3. LysoPA(i-12:0/0:0) + Isododecanoyl-CoA => PA(i-12:0/i-12:0) + Coenzyme A; catalyst: 1-Acyl-sn-glycerol-3-phosphate acyltransferase epsilon
4. Cytidine triphosphate + PA(i-12:0/i-12:0) => Pyrophosphate + CDP-DG(i-12:0/i-12:0); catalyst: Phosphatidate cytidylyltransferase 2
5. CDP-DG(i-12:0/i-12:0) + Glycerol 3-phosphate => PGP(i-12:0/i-12:0) + Cytidine monophosphate; catalyst: CDP-diacylglycerol--glycerol-3-phosphate 3-phosphatidyltransferase, mitochondrial

Proteins
Glycerol-3-phosphate dehydrogenase [NAD(+)], cytoplasmic (GPD1, Q5EA88); Glycerol-3-phosphate dehydrogenase [NAD(+)], cytoplasmic (GPD1, Q2HJE6); Phosphatidate cytidylyltransferase 2 (CDS2, A0JNC1); CDP-diacylglycerol--glycerol-3-phosphate 3-phosphatidyltransferase, mitochondrial (PGS1, Q2KJ28); Glycerol-3-phosphate acyltransferase; 1-Acyl-sn-glycerol-3-phosphate acyltransferase epsilon; Phosphatidylglycerophosphatase and protein-tyrosine phosphatase 1; Cardiolipin synthase

Genes in the diagram
GPAM, AGPAT4, PTPMT1, CRLS1

Metabolites
CDP-DG(a-13:0/i-21:0); CDP-DG(i-12:0/i-12:0); Coenzyme A; Cytidine monophosphate; Cytidine triphosphate; Dihydroxyacetone phosphate; Glycerol 3-phosphate; Hydrogen Ion; Isododecanoyl-CoA; LysoPA(i-12:0/0:0); NAD; NADH; PA(i-12:0/i-12:0); PG(16:0/16:0); PGP(i-12:0/i-12:0); Phosphate; Pyrophosphate; Water

References
PMID 16305752, PMID 16276094, PMID 19393038